Fatty acid activation (cytosolic) in Homo sapiens
Subsystem of blankName (saracardoso/Metabolic_Models), a genome-scale metabolic model of Homo sapiens. It holds 67 reactions and 17 genes.

1. MAR00156, EC 6.2.1.2
   AMP + butyryl-CoA + PPi <=> ATP + butyrate + CoA  (cytosol)
   Genes: ACSM3 or ACSM2B or ACSM1 or ACSM5 or ACSM2A or ACSM4

2. MAR00165, EC 6.2.1.2
   AMP + pentanoyl-CoA + PPi <=> ATP + CoA + valeric acid  (cytosol)
   Genes: ACSM3 or ACSM2B or ACSM1 or ACSM5 or ACSM2A or ACSM4

3. MAR00168, EC 6.2.1.2
   AMP + hexanoyl-CoA + PPi <=> ATP + CoA + hexanoic acid  (cytosol)
   Genes: ACSM3 or ACSM2B or ACSM1 or ACSM5 or ACSM2A or ACSM4

4. MAR00171, EC 6.2.1.2
   AMP + heptanoyl-CoA + PPi => ATP + CoA + heptylic acid  (cytosol)
   Genes: ACSM3 or ACSM2B or ACSM1 or ACSM5 or ACSM2A or ACSM4 Closed in the default model.

5. MAR00174, EC 6.2.1.2
   AMP + octanoyl-CoA + PPi <=> ATP + CoA + octanoic acid  (cytosol)
   Genes: ACSM3 or ACSM2B or ACSM1 or ACSM5 or ACSM2A or ACSM4

6. MAR00177, EC 6.2.1.2
   AMP + nonanoyl-CoA + PPi => ATP + CoA + nonanoic acid  (cytosol)
   Genes: ACSM3 or ACSM2B or ACSM1 or ACSM5 or ACSM2A or ACSM4 Closed in the default model.

7. MAR00180, EC 6.2.1.2
   AMP + decanoyl-CoA + PPi <=> ATP + CoA + decanoic acid  (cytosol)
   Genes: ACSM3 or ACSM2B or ACSM1 or ACSM5 or ACSM2A or ACSM4

8. MAR00184, EC 6.2.1.2
   AMP + PPi + undecanoyl-CoA => ATP + CoA + undecylic acid  (cytosol)
   Genes: ACSM3 or ACSM2B or ACSM1 or ACSM5 or ACSM2A or ACSM4 Closed in the default model.

9. MAR00188, EC 6.2.1.3
   AMP + lauroyl-CoA + PPi => ATP + CoA + lauric acid  (cytosol)
   Genes: ACSL4 or ACSBG1 or ACSL3 or ACSBG2 or SLC27A2 or ACSL1 or ACSL6 or ACSL5 or MEIKIN Closed in the default model.

10. MAR00192, EC 6.2.1.3
   AMP + PPi + tridecanoyl-CoA <=> ATP + CoA + tridecylic acid  (cytosol)
   Genes: ACSL4 or ACSBG1 or ACSL3 or ACSBG2 or SLC27A2 or ACSL1 or ACSL6 or ACSL5 or MEIKIN

11. MAR00196, EC 6.2.1.3
   AMP + myristoyl-CoA + PPi <=> ATP + CoA + myristic acid  (cytosol)
   Genes: ACSL4 or ACSBG1 or ACSL3 or ACSBG2 or SLC27A2 or ACSL1 or ACSL6 or ACSL5 or MEIKIN

12. MAR00200, EC 6.2.1.3
   (9E)-tetradecenoic acid + ATP + CoA <=> (9E)-tetradecenoyl-CoA + AMP + PPi  (cytosol)
   Genes: ACSL4 or ACSBG1 or ACSL3 or ACSBG2 or SLC27A2 or ACSL1 or ACSL6 or ACSL5 or MEIKIN

13. MAR00204, EC 6.2.1.3
   (7Z)-tetradecenoic acid + ATP + CoA <=> (7Z)-tetradecenoyl-CoA + AMP + PPi  (cytosol)
   Genes: ACSL4 or ACSBG1 or ACSL3 or ACSBG2 or SLC27A2 or ACSL1 or ACSL6 or ACSL5 or MEIKIN

14. MAR00209, EC 6.2.1.3
   5-tetradecenoyl-CoA + AMP + PPi <=> ATP + CoA + physeteric acid  (cytosol)
   Genes: ACSL4 or ACSBG1 or ACSL3 or ACSBG2 or SLC27A2 or ACSL1 or ACSL6 or ACSL5 or MEIKIN

15. MAR00213, EC 6.2.1.3
   AMP + pentadecanoyl-CoA + PPi <=> ATP + CoA + pentadecylic acid  (cytosol)
   Genes: ACSL4 or ACSBG1 or ACSL3 or ACSBG2 or SLC27A2 or ACSL1 or ACSL6 or ACSL5 or MEIKIN

16. MAR00217, EC 6.2.1.3
   AMP + palmitoyl-CoA + PPi => ATP + CoA + palmitate  (cytosol)
   Genes: ACSL4 or ACSBG1 or ACSL3 or ACSBG2 or SLC27A2 or ACSL1 or ACSL6 or ACSL5 or MEIKIN
   Evidence: PMID 8584017, 10548543, 17379924, 17681178, 10548543 Closed in the default model.

17. MAR00226, EC 6.2.1.3
   AMP + palmitoleoyl-CoA + PPi => ATP + CoA + palmitolate  (cytosol)
   Genes: ACSL4 or ACSBG1 or ACSL3 or ACSBG2 or SLC27A2 or ACSL1 or ACSL6 or ACSL5 or MEIKIN
   Evidence: PMID 8584017, 9784915, 10479480 Closed in the default model.

18. MAR00233, EC 6.2.1.3
   7-hexadecenoyl-CoA + AMP + PPi <=> 7-palmitoleic acid + ATP + CoA  (cytosol)
   Genes: ACSL4 or ACSBG1 or ACSL3 or ACSBG2 or SLC27A2 or ACSL1 or ACSL6 or ACSL5 or MEIKIN

19. MAR00237, EC 6.2.1.3
   AMP + heptadecanoyl-CoA + PPi <=> ATP + CoA + margaric acid  (cytosol)
   Genes: ACSL4 or ACSBG1 or ACSL3 or ACSBG2 or SLC27A2 or ACSL1 or ACSL6 or ACSL5 or MEIKIN

20. MAR00241, EC 6.2.1.3
   (10Z)-heptadecenoic acid + ATP + CoA <=> (10Z)-heptadecenoyl-CoA + AMP + PPi  (cytosol)
   Genes: ACSL4 or ACSBG1 or ACSL3 or ACSBG2 or SLC27A2 or ACSL1 or ACSL6 or ACSL5 or MEIKIN

21. MAR00245, EC 6.2.1.3
   9-heptadecenoyl-CoA + AMP + PPi <=> 9-heptadecylenic acid + ATP + CoA  (cytosol)
   Genes: ACSL4 or ACSBG1 or ACSL3 or ACSBG2 or SLC27A2 or ACSL1 or ACSL6 or ACSL5 or MEIKIN

22. MAR00249, EC 6.2.1.3
   AMP + PPi + stearoyl-CoA <=> ATP + CoA + stearate  (cytosol)
   Genes: ACSL4 or ACSBG1 or ACOT2 or ACSL3 or ACSBG2 or SLC27A2 or ACSL1 or ACSL6 or ACOT4 or ACSL5 or MEIKIN
   Evidence: PMID 8584017

23. MAR00255, EC 6.2.1.3
   (13Z)-octadecenoic acid + ATP + CoA => (13Z)-octadecenoyl-CoA + AMP + PPi  (cytosol)
   Genes: ACSL4 or ACSBG1 or ACSL3 or ACSBG2 or SLC27A2 or ACSL1 or ACSL6 or ACSL5 or MEIKIN Closed in the default model.

24. MAR00271, EC 6.2.1.3
   (13Z)-octadecenoyl-CoA + AMP + PPi <=> (7Z)-octadecenoic acid + ATP + CoA  (cytosol)
   Genes: ACSL4 or ACSBG1 or ACSL3 or ACSBG2 or SLC27A2 or ACSL1 or ACSL6 or ACSL5 or MEIKIN

25. MAR00259, EC 6.2.1.3
   AMP + cis-vaccenoyl-CoA + PPi <=> ATP + cis-vaccenic acid + CoA  (cytosol)
   Genes: ACSL4 or ACSBG1 or ACSL3 or ACSBG2 or SLC27A2 or ACSL1 or ACSL6 or ACSL5 or MEIKIN

26. MAR00263, EC 6.2.1.3
   ATP + CoA + oleate => AMP + oleoyl-CoA + PPi  (cytosol)
   Genes: ACSL4 or ACSBG1 or ACSL3 or ACSBG2 or SLC27A2 or ACSL1 or ACSL6 or ACSL5 or MEIKIN
   Evidence: PMID 8584017 Closed in the default model.

27. MAR00267, EC 6.2.1.3
   (9E)-octadecenoyl-CoA + AMP + PPi <=> ATP + CoA + elaidate  (cytosol)
   Genes: ACSL4 or ACSBG1 or ACSL3 or ACSBG2 or SLC27A2 or ACSL1 or ACSL6 or ACSL5 or MEIKIN

28. MAR00275, EC 6.2.1.3
   (6Z,9Z)-octadecadienoic acid + ATP + CoA <=> (6Z,9Z)-octadecadienoyl-CoA + AMP + PPi  (cytosol)
   Genes: ACSL4 or ACSBG1 or ACSL3 or ACSBG2 or SLC27A2 or ACSL1 or ACSL6 or ACSL5 or MEIKIN

29. MAR00279, EC 6.2.1.3
   AMP + nonadecanoyl-CoA + PPi <=> ATP + CoA + nonadecylic acid  (cytosol)
   Genes: ACSL4 or ACSBG1 or ACSL3 or ACSBG2 or SLC27A2 or ACSL1 or ACSL6 or ACSL5 or MEIKIN

30. MAR00283, EC 6.2.1.3
   AMP + eicosanoyl-CoA + PPi => ATP + CoA + eicosanoate  (cytosol)
   Genes: ACSL4 or ACSBG1 or ACSL3 or ACSBG2 or SLC27A2 or ACSL1 or ACSL6 or ACSL5 or MEIKIN Closed in the default model.

31. MAR00289, EC 6.2.1.3
   (13Z)-eicosenoic acid + ATP + CoA <=> (13Z)-eicosenoyl-CoA + AMP + PPi  (cytosol)
   Genes: ACSL4 or ACSBG1 or ACSL3 or ACSBG2 or SLC27A2 or ACSL1 or ACSL6 or ACSL5 or MEIKIN

32. MAR00293, EC 6.2.1.3
   (11Z)-eicosenoyl-CoA + AMP + PPi <=> ATP + cis-gondoic acid + CoA  (cytosol)
   Genes: ACSL4 or ACSBG1 or ACSL3 or ACSBG2 or SLC27A2 or ACSL1 or ACSL6 or ACSL5 or MEIKIN

33. MAR00297, EC 6.2.1.3
   9-eicosenoic acid + ATP + CoA <=> 9-eicosenoyl-CoA + AMP + PPi  (cytosol)
   Genes: ACSL4 or ACSBG1 or ACSL3 or ACSBG2 or SLC27A2 or ACSL1 or ACSL6 or ACSL5 or MEIKIN

34. MAR00301, EC 6.2.1.3
   (8Z,11Z)-eicosadienoyl-CoA + AMP + PPi <=> 8,11-eicosadienoic acid + ATP + CoA  (cytosol)
   Genes: ACSL4 or ACSBG1 or ACSL3 or ACSBG2 or SLC27A2 or ACSL1 or ACSL6 or ACSL5 or MEIKIN

35. MAR00305, EC 6.2.1.3
   (5Z,8Z,11Z)-eicosatrienoyl-CoA + AMP + PPi <=> ATP + CoA + mead acid  (cytosol)
   Genes: ACSL4 or ACSBG1 or ACSL3 or ACSBG2 or SLC27A2 or ACSL1 or ACSL6 or ACSL5 or MEIKIN

36. MAR00309, EC 6.2.1.3
   AMP + heneicosanoyl-CoA + PPi <=> ATP + CoA + henicosanoic acid  (cytosol)
   Genes: ACSL4 or ACSBG1 or ACSL3 or ACSBG2 or SLC27A2 or ACSL1 or ACSL6 or ACSL5 or MEIKIN

37. MAR00313, EC 6.2.1.3
   AMP + docosanoyl-CoA + PPi <=> ATP + behenic acid + CoA  (cytosol)
   Genes: ACSL4 or ACSBG1 or ACSL3 or ACSBG2 or SLC27A2 or ACSL1 or ACSL6 or ACSL5 or MEIKIN

38. MAR00319, EC 6.2.1.3
   (13Z)-docosenoyl-CoA + AMP + PPi <=> ATP + cis-erucic acid + CoA  (cytosol)
   Genes: ACSL4 or ACSBG1 or ACSL3 or ACSBG2 or SLC27A2 or ACSL1 or ACSL6 or ACSL5 or MEIKIN

39. MAR00323, EC 6.2.1.3
   (11Z)-docosenoyl-CoA + AMP + PPi <=> ATP + cis-cetoleic acid + CoA  (cytosol)
   Genes: ACSL4 or ACSBG1 or ACSL3 or ACSBG2 or SLC27A2 or ACSL1 or ACSL6 or ACSL5 or MEIKIN

40. MAR00327, EC 6.2.1.3
   AMP + PPi + tricosanoyl-CoA <=> ATP + CoA + tricosanoic acid  (cytosol)
   Genes: ACSL4 or ACSBG1 or ACSL3 or ACSBG2 or SLC27A2 or ACSL1 or ACSL6 or ACSL5 or MEIKIN

41. MAR00331, EC 6.2.1.3
   AMP + PPi + tetracosanoyl-CoA => ATP + CoA + lignocerate  (cytosol)
   Genes: ACSL4 or ACSBG1 or ACSL3 or ACSBG2 or SLC27A2 or ACSL1 or ACSL6 or ACSL5 or MEIKIN Closed in the default model.

42. MAR00337, EC 6.2.1.3
   (15Z)-tetracosenoyl-CoA + AMP + PPi <=> ATP + CoA + nervonic acid  (cytosol)
   Genes: ACSL4 or ACSBG1 or ACSL3 or ACSBG2 or SLC27A2 or ACSL1 or ACSL6 or ACSL5 or MEIKIN

43. MAR00341, EC 6.2.1.3
   AMP + hexacosanoyl-CoA + PPi <=> ATP + cerotic acid + CoA  (cytosol)
   Genes: ACSL4 or ACSBG1 or ACSL3 or ACSBG2 or SLC27A2 or ACSL1 or ACSL6 or ACSL5 or MEIKIN

44. MAR00345, EC 6.2.1.3
   AMP + hexacosenoyl-CoA + PPi <=> ATP + CoA + ximenic acid  (cytosol)
   Genes: ACSL4 or ACSBG1 or ACSL3 or ACSBG2 or SLC27A2 or ACSL1 or ACSL6 or ACSL5 or MEIKIN

45. MAR00349, EC 6.2.1.3
   AMP + linolenoyl-CoA + PPi <=> ATP + CoA + linolenate  (cytosol)
   Genes: ACSL4 or ACSBG1 or ACSL3 or ACSBG2 or SLC27A2 or ACSL1 or ACSL6 or ACSL5 or MEIKIN

46. MAR00353, EC 6.2.1.3
   (6Z,9Z,12Z,15Z)-octadecatetraenoyl-CoA + AMP + PPi <=> ATP + CoA + stearidonic acid  (cytosol)
   Genes: ACSL4 or ACSBG1 or ACSL3 or ACSBG2 or SLC27A2 or ACSL1 or ACSL6 or ACSL5 or MEIKIN

47. MAR00357, EC 6.2.1.3
   (8Z,11Z,14Z,17Z)-eicosatetraenoyl-CoA + AMP + PPi <=> ATP + CoA + omega-3-arachidonic acid  (cytosol)
   Genes: ACSL4 or ACSBG1 or ACSL3 or ACSBG2 or SLC27A2 or ACSL1 or ACSL6 or ACSL5 or MEIKIN

48. MAR00361, EC 6.2.1.3
   (5Z,8Z,11Z,14Z,17Z)-eicosapentaenoyl-CoA + AMP + PPi <=> ATP + CoA + EPA  (cytosol)
   Genes: ACSL4 or ACSBG1 or ACSL3 or ACSBG2 or SLC27A2 or ACSL1 or ACSL6 or ACSL5 or MEIKIN
   Evidence: PMID 10479480, 9784915, 10479480, 9784915

49. MAR00365, EC 6.2.1.3
   (7Z,10Z,13Z,16Z,19Z)-docosapentaenoyl-CoA + AMP + PPi <=> ATP + CoA + DPA  (cytosol)
   Genes: ACSL4 or ACSBG1 or ACSL3 or ACSBG2 or SLC27A2 or ACSL1 or ACSL6 or ACSL5 or MEIKIN

50. MAR00369, EC 6.2.1.3
   (9Z,12Z,15Z,18Z,21Z)-TPA + ATP + CoA <=> (9Z,12Z,15Z,18Z,21Z)-tetracosapentaenoyl-CoA + AMP + PPi  (cytosol)
   Genes: ACSL4 or ACSBG1 or ACSL3 or ACSBG2 or SLC27A2 or ACSL1 or ACSL6 or ACSL5 or MEIKIN

51. MAR00373, EC 6.2.1.3
   (6Z,9Z,12Z,15Z,18Z,21Z)-THA + ATP + CoA <=> (6Z,9Z,12Z,15Z,18Z,21Z)-tetracosahexaenoyl-CoA + AMP + PPi  (cytosol)
   Genes: ACSL4 or ACSBG1 or ACSL3 or ACSBG2 or SLC27A2 or ACSL1 or ACSL6 or ACSL5 or MEIKIN
   Evidence: PMID 9784915, 9784915

52. MAR00377, EC 6.2.1.3
   (4Z,7Z,10Z,13Z,16Z,19Z)-docosahexaenoyl-CoA + AMP + PPi <=> ATP + CoA + DHA  (cytosol)
   Genes: ACSL4 or ACSBG1 or ACSL3 or ACSBG2 or SLC27A2 or ACSL1 or ACSL6 or ACSL5 or MEIKIN

53. MAR00381, EC 6.2.1.3
   (11Z,14Z,17Z)-eicosatrienoic acid + ATP + CoA <=> (11Z,14Z,17Z)-eicosatrienoyl-CoA + AMP + PPi  (cytosol)
   Genes: ACSL4 or ACSBG1 or ACSL3 or ACSBG2 or SLC27A2 or ACSL1 or ACSL6 or ACSL5 or MEIKIN

54. MAR00385, EC 6.2.1.3
   13,16,19-docosatrienoic acid + ATP + CoA <=> 13,16,19-docosatrienoyl-CoA + AMP + PPi  (cytosol)
   Genes: ACSL4 or ACSBG1 or ACSL3 or ACSBG2 or SLC27A2 or ACSL1 or ACSL6 or ACSL5 or MEIKIN

55. MAR00389, EC 6.2.1.3
   10,13,16,19-docosatetraenoic acid + ATP + CoA <=> 10,13,16,19-docosatetraenoyl-CoA + AMP + PPi  (cytosol)
   Genes: ACSL4 or ACSBG1 or ACSL3 or ACSBG2 or SLC27A2 or ACSL1 or ACSL6 or ACSL5 or MEIKIN

56. MAR00393, EC 6.2.1.3
   12,15,18,21-tetracosatetraenoic acid + ATP + CoA <=> 12,15,18,21-tetracosatetraenoyl-CoA + AMP + PPi  (cytosol)
   Genes: ACSL4 or ACSBG1 or ACSL3 or ACSBG2 or SLC27A2 or ACSL1 or ACSL6 or ACSL5 or MEIKIN

57. MAR00397, EC 6.2.1.3
   AMP + linoleoyl-CoA + PPi => ATP + CoA + linoleate  (cytosol)
   Genes: ACSL4 or ACSBG1 or ACSL3 or ACSBG2 or SLC27A2 or ACSL1 or ACSL6 or ACSL5 or MEIKIN
   Evidence: PMID 8584017 Closed in the default model.

58. MAR00401, EC 6.2.1.3
   AMP + gamma-linolenoyl-CoA + PPi <=> ATP + CoA + gamma-linolenate  (cytosol)
   Genes: ACSL4 or ACSBG1 or ACSL3 or ACSBG2 or SLC27A2 or ACSL1 or ACSL6 or ACSL5 or MEIKIN
   Evidence: PMID 8584017

59. MAR00405, EC 6.2.1.3
   AMP + dihomo-gamma-linolenoyl-CoA + PPi <=> ATP + CoA + dihomo-gamma-linolenate  (cytosol)
   Genes: ACSL4 or ACSBG1 or ACSL3 or ACSBG2 or SLC27A2 or ACSL1 or ACSL6 or ACSL5 or MEIKIN

60. MAR00409, EC 6.2.1.3
   AMP + arachidonyl-CoA + PPi => arachidonate + ATP + CoA  (cytosol)
   Genes: ACSL4 or ACSBG1 or ACSL3 or ACSBG2 or SLC27A2 or ACSL1 or ACSL6 or ACSL5 or MEIKIN
   Evidence: PMID 8584017, 12525535, 11889465 Closed in the default model.

61. MAR00413, EC 6.2.1.3
   (7Z,10Z,13Z,16Z)-docosatetraenoyl-CoA + AMP + PPi <=> adrenic acid + ATP + CoA  (cytosol)
   Genes: ACSL4 or ACSBG1 or ACSL3 or ACSBG2 or SLC27A2 or ACSL1 or ACSL6 or ACSL5 or MEIKIN

62. MAR00417, EC 6.2.1.3
   (9Z,12Z,15Z,18Z)-TTA + ATP + CoA <=> (9Z,12Z,15Z,18Z)-tetracosatetraenoyl-CoA + AMP + PPi  (cytosol)
   Genes: ACSL4 or ACSBG1 or ACSL3 or ACSBG2 or SLC27A2 or ACSL1 or ACSL6 or ACSL5 or MEIKIN

63. MAR00421, EC 6.2.1.3
   (6Z,9Z,12Z,15Z,18Z)-TPA + ATP + CoA <=> (6Z,9Z,12Z,15Z,18Z)-tetracosapentaenoyl-CoA + AMP + PPi  (cytosol)
   Genes: ACSL4 or ACSBG1 or ACSL3 or ACSBG2 or SLC27A2 or ACSL1 or ACSL6 or ACSL5 or MEIKIN
   Evidence: PMID 10479480, 9784915, 10479480, 9784915

64. MAR00425, EC 6.2.1.3
   (4Z,7Z,10Z,13Z,16Z)-DPA + ATP + CoA <=> (4Z,7Z,10Z,13Z,16Z)-docosapentaenoyl-CoA + AMP + PPi  (cytosol)
   Genes: ACSL4 or ACSBG1 or ACSL3 or ACSBG2 or SLC27A2 or ACSL1 or ACSL6 or ACSL5 or MEIKIN

65. MAR00429, EC 6.2.1.3
   (11Z,14Z)-eicosadienoic acid + ATP + CoA <=> (11Z,14Z)-eicosadienoyl-CoA + AMP + PPi  (cytosol)
   Genes: ACSL4 or ACSBG1 or ACSL3 or ACSBG2 or SLC27A2 or ACSL1 or ACSL6 or ACSL5 or MEIKIN

66. MAR00433, EC 6.2.1.3
   (13Z,16Z)-docosadienoic acid + ATP + CoA <=> (13Z,16Z)-docosadienoyl-CoA + AMP + PPi  (cytosol)
   Genes: ACSL4 or ACSBG1 or ACSL3 or ACSBG2 or SLC27A2 or ACSL1 or ACSL6 or ACSL5 or MEIKIN

67. MAR00437, EC 6.2.1.3
   10,13,16-docosatrienoyl-CoA + AMP + PPi <=> 10,13,16-docosatriynoic acid + ATP + CoA  (cytosol)
   Genes: ACSL4 or ACSBG1 or ACSL3 or ACSBG2 or SLC27A2 or ACSL1 or ACSL6 or ACSL5 or MEIKIN

Genes: ACSM3, ACSM2B, ACSM1, ACSM5, ACSM2A, ACSM4, ACSL4, ACSBG1, ACSL3, ACSBG2, SLC27A2, ACSL1, ACSL6, ACSL5, MEIKIN, ACOT2, ACOT4